# Carbon metabolism - Thermodesulfomicrobium sp. WS
KEGG pathway thew01200
Organism: Thermodesulfomicrobium sp. WS (Prokaryotes > Bacteria > Thermodesulfobacteriota > Thermodesulfomicrobium)
Genes are placed on KEGG's reference pathway by orthology. The organism may not use every step.
Class: Pathway map

Glycolysis, core module involving three-carbon compounds (module M00002, complete in this genome):
1. Glycerone phosphate <=> D-Glyceraldehyde 3-phosphate. D-Glyceraldehyde 3-phosphate <=> Glycerone phosphate (R01015, EC 5.3.1.1). Catalysed by triosephosphate isomerase (TIM): tpiA (TDMWS_14140).
2. D-Glyceraldehyde 3-phosphate <=> 3-Phospho-D-glyceroyl phosphate. D-Glyceraldehyde 3-phosphate + Orthophosphate + NAD+ <=> 3-Phospho-D-glyceroyl phosphate + NADH + H+ (R01061, EC 1.2.1.12). Catalysed by glyceraldehyde 3-phosphate dehydrogenase (phosphorylating): gap-2 (TDMWS_07090), gap-1 (TDMWS_08800).
3. 3-Phospho-D-glyceroyl phosphate <=> 3-Phospho-D-glycerate. ATP + 3-Phospho-D-glycerate <=> ADP + 3-Phospho-D-glyceroyl phosphate (R01512, EC 2.7.2.3). Catalysed by phosphoglycerate kinase: pgk (TDMWS_14150).
4. 3-Phospho-D-glycerate <=> 2-Phospho-D-glycerate. 2-Phospho-D-glycerate <=> 3-Phospho-D-glycerate (R01518, EC 5.4.2.11, 5.4.2.12). Catalysed by 2,3-bisphosphoglycerate-dependent phosphoglycerate mutase: gpmA (TDMWS_02410); 2,3-bisphosphoglycerate-independent phosphoglycerate mutase: apgM (TDMWS_12000).
5. 2-Phospho-D-glycerate <=> Phosphoenolpyruvate. 2-Phospho-D-glycerate <=> Phosphoenolpyruvate + H2O (R00658, EC 4.2.1.11). Catalysed by enolase 1/2/3: eno (TDMWS_00380).
6. Phosphoenolpyruvate => Pyruvate. ATP + Pyruvate <=> ADP + Phosphoenolpyruvate (R00200, EC 2.7.1.40). Catalysed by pyruvate kinase: pyk (TDMWS_06280).

Pentose phosphate pathway, non-oxidative phase, fructose-6P => ribose-5P (module M00007, complete in this genome):
1. D-Fructose 6-phosphate + D-Glyceraldehyde 3-phosphate <=> D-Erythrose 4-phosphate + D-Xylulose 5-phosphate (R01067, EC 2.2.1.1). Catalysed by transketolase: tkt (TDMWS_14560).
2. D-Erythrose 4-phosphate + D-Fructose 6-phosphate <=> Sedoheptulose 7-phosphate + D-Glyceraldehyde 3-phosphate. Sedoheptulose 7-phosphate + D-Glyceraldehyde 3-phosphate <=> D-Erythrose 4-phosphate + D-Fructose 6-phosphate (R08575, EC 2.2.1.2). Catalysed by transaldolase: tal (TDMWS_11430).
3. Sedoheptulose 7-phosphate + D-Glyceraldehyde 3-phosphate <=> D-Ribose 5-phosphate + D-Xylulose 5-phosphate (R01641, EC 2.2.1.1). Catalysed by transketolase: tkt.
4. D-Xylulose 5-phosphate <=> D-Ribulose 5-phosphate. D-Ribulose 5-phosphate <=> D-Xylulose 5-phosphate (R01529, EC 5.1.3.1). Catalysed by ribulose-phosphate 3-epimerase: rpe (TDMWS_04910).
5. D-Ribulose 5-phosphate <=> D-Ribose 5-phosphate. D-Ribose 5-phosphate <=> D-Ribulose 5-phosphate (R01056, EC 5.3.1.6). Catalysed by ribose 5-phosphate isomerase B: rpiB (TDMWS_14550).

Glycine cleavage system (module M00621, complete in this genome):
1. Glycine + Lipoylprotein <=> [Protein]-S8-aminomethyldihydrolipoyllysine + CO2 (R03425, EC 1.4.4.2). Catalysed by glycine cleavage system P protein (glycine dehydrogenase) subunit 1: gcvPA (TDMWS_12230); glycine cleavage system P protein (glycine dehydrogenase) subunit 2: gcvPB (TDMWS_12220).
2. [Protein]-S8-aminomethyldihydrolipoyllysine + Tetrahydrofolate <=> Dihydrolipoylprotein + 5,10-Methylenetetrahydrofolate + Ammonia (R04125, EC 2.1.2.10). Catalysed by glycine cleavage system T protein (aminomethyltransferase): gcvT (TDMWS_20970).
3. Dihydrolipoylprotein => Lipoylprotein. Dihydrolipoylprotein + NAD+ <=> Lipoylprotein + NADH + H+ (R03815, EC 1.8.1.4). Catalysed by dihydrolipoyl dehydrogenase: lpdA (TDMWS_09080).
4. From the substrate of step 2: Glycine + Tetrahydrofolate => Ammonia + 5,10-Methylenetetrahydrofolate. Glycine + Tetrahydrofolate + NAD+ <=> 5,10-Methylenetetrahydrofolate + Ammonia + CO2 + NADH + H+ (R01221, EC 1.4.1.27). Catalysed by glycine cleavage system P protein (glycine dehydrogenase) subunit 1: gcvPA; glycine cleavage system P protein (glycine dehydrogenase) subunit 2: gcvPB; dihydrolipoyl dehydrogenase: lpdA; glycine cleavage system T protein (aminomethyltransferase): gcvT; glycine cleavage system H protein: gcvH (TDMWS_12240).

Pyruvate oxidation, pyruvate => acetyl-CoA (module M00307, complete in this genome):
1. Pyruvate + Thiamin diphosphate => 2-(alpha-Hydroxyethyl)thiamine diphosphate. Reaction R00014. No gene is listed for this step.
2. 2-(alpha-Hydroxyethyl)thiamine diphosphate + Enzyme N6-(lipoyl)lysine => [Dihydrolipoyllysine-residue acetyltransferase] S-acetyldihydrolipoyllysine + Thiamin diphosphate. Reaction R03270. No gene is listed for this step.
3. [Dihydrolipoyllysine-residue acetyltransferase] S-acetyldihydrolipoyllysine => Acetyl-CoA + Enzyme N6-(dihydrolipoyl)lysine. Reaction R02569. No gene is listed for this step.
* Alternative to steps 1-3: Pyruvate => Acetyl-CoA. Pyruvate + CoA + NAD+ <=> Acetyl-CoA + CO2 + NADH + H+ (R00209, EC 1.2.1.104). Catalysed by dihydrolipoyl dehydrogenase: lpdA. Alternatively: 2 Reduced ferredoxin + Acetyl-CoA + CO2 + 2 H+ <=> 2 Oxidized ferredoxin + Pyruvate + CoA (R01196, EC 1.2.7.1, 1.2.7.11). Catalysed by 2-oxoglutarate/2-oxoacid ferredoxin oxidoreductase subunit alpha: TDMWS_07040, porA (TDMWS_14120), TDMWS_19300; 2-oxoglutarate/2-oxoacid ferredoxin oxidoreductase subunit beta: TDMWS_07050, porB (TDMWS_14110), TDMWS_19310; pyruvate-ferredoxin/flavodoxin oxidoreductase: poR (TDMWS_16330). Alternatively: Pyruvate + CoA + Oxidized flavodoxin <=> Acetyl-CoA + CO2 + Reduced flavodoxin (R10866, EC 1.2.8.1). Catalysed by pyruvate-ferredoxin/flavodoxin oxidoreductase: poR.
4. Enzyme N6-(dihydrolipoyl)lysine => Enzyme N6-(lipoyl)lysine. Enzyme N6-(dihydrolipoyl)lysine + NAD+ <=> Enzyme N6-(lipoyl)lysine + NADH + H+ (R07618, EC 1.8.1.4). Catalysed by dihydrolipoyl dehydrogenase: lpdA.

Cysteine biosynthesis, serine => cysteine (module M00021, complete in this genome):
1. L-Serine => O-Acetyl-L-serine. L-Serine + Acetyl-CoA <=> O-Acetyl-L-serine + CoA (R00586, EC 2.3.1.30). Catalysed by serine O-acetyltransferase: cysE (TDMWS_13490).
2. O-Acetyl-L-serine + Hydrogen sulfide => L-Cysteine. O-Acetyl-L-serine + Hydrogen sulfide <=> L-Cysteine + Acetate (R00897, EC 2.5.1.47). Catalysed by cysteine synthase: TDMWS_03720, cysK1 (TDMWS_13480).

Citrate cycle, first carbon oxidation, oxaloacetate => 2-oxoglutarate (module M00010, complete in this genome):
1. Oxaloacetate + Acetyl-CoA <=> Citrate. Citrate + CoA <=> Acetyl-CoA + H2O + Oxaloacetate (R00351, EC 2.3.3.1). Catalysed by citrate synthase: gltA_2 (TDMWS_13430).
2. Citrate => Isocitrate. Reaction R01325 then R01900 or R01324. No gene is listed for this step.
3. Isocitrate => 2-Oxoglutarate. Isocitrate + NADP+ <=> Oxalosuccinate + NADPH + H+ (R01899, EC 1.1.1.42). Catalysed by isocitrate dehydrogenase: icd (TDMWS_17130). Then: Oxalosuccinate <=> 2-Oxoglutarate + CO2 (R00268, EC 1.1.1.42). Catalysed by isocitrate dehydrogenase: icd. Alternatively: Isocitrate + NADP+ <=> 2-Oxoglutarate + CO2 + NADPH + H+ (R00267, EC 1.1.1.42). Catalysed by isocitrate dehydrogenase: icd.

Phosphate acetyltransferase-acetate kinase pathway, acetyl-CoA => acetate (module M00579, complete in this genome):
1. Acetyl-CoA <=> Acetyl phosphate. Acetyl-CoA + Orthophosphate <=> CoA + Acetyl phosphate (R00230, EC 2.3.1.8). Catalysed by phosphate acetyltransferase: pta (TDMWS_16290).
2. Acetyl phosphate <=> Acetate. ATP + Acetate <=> ADP + Acetyl phosphate (R00315, EC 2.7.2.1). Catalysed by acetate kinase: ackA (TDMWS_16280).

Reductive pentose phosphate cycle (Calvin cycle) (module M00165, partly present):
1. CO2 + D-Ribulose 1,5-bisphosphate => 3-Phospho-D-glycerate. Reaction R00024. No gene is listed for this step.
2. 3-Phospho-D-glycerate <=> 3-Phospho-D-glyceroyl phosphate. Reaction R01512 (pgk), as in step 3 of module M00002.
3. 3-Phospho-D-glyceroyl phosphate <=> D-Glyceraldehyde 3-phosphate. Reaction R01061 (gap-2, gap-1), as in step 2 of module M00002.
4. D-Glyceraldehyde 3-phosphate <=> Glycerone phosphate. Reaction R01015 (tpiA), as in step 1 of module M00002.
5. D-Glyceraldehyde 3-phosphate + Glycerone phosphate <=> D-Fructose 1,6-bisphosphate. D-Fructose 1,6-bisphosphate <=> Glycerone phosphate + D-Glyceraldehyde 3-phosphate (R01068, EC 4.1.2.13). Catalysed by fructose-bisphosphate aldolase, class II: fba (TDMWS_07080); fructose-bisphosphate aldolase / 2-amino-3,7-dideoxy-D-threo-hept-6-ulosonate synthase: aroA' (TDMWS_00170), TDMWS_03230.
6. D-Fructose 1,6-bisphosphate => D-Fructose 6-phosphate. D-Fructose 1,6-bisphosphate + H2O <=> D-Fructose 6-phosphate + Orthophosphate (R00762, EC 3.1.3.11). Catalysed by fructose-1,6-bisphosphatase II: glpX (TDMWS_14570); fructose-1,6-bisphosphatase I: fbp (TDMWS_11160).
7. D-Fructose 6-phosphate + D-Glyceraldehyde 3-phosphate <=> D-Erythrose 4-phosphate + D-Xylulose 5-phosphate. Reaction R01067 (tkt), as in step 1 of module M00007.
8. D-Erythrose 4-phosphate + Glycerone phosphate => Sedoheptulose 1,7-bisphosphate. Sedoheptulose 1,7-bisphosphate <=> Glycerone phosphate + D-Erythrose 4-phosphate (R01829, EC 4.1.2.13). Catalysed by fructose-bisphosphate aldolase, class II: fba.
9. From the product of step 7: D-Erythrose 4-phosphate + D-Fructose 6-phosphate <=> Sedoheptulose 7-phosphate + D-Glyceraldehyde 3-phosphate. Reaction R08575 (tal), as in step 2 of module M00007.
10. From the product of step 8: Sedoheptulose 1,7-bisphosphate => Sedoheptulose 7-phosphate. Reaction R01845. No gene is listed for this step.
11. Sedoheptulose 7-phosphate + D-Glyceraldehyde 3-phosphate <=> D-Ribose 5-phosphate + D-Xylulose 5-phosphate. Reaction R01641 (tkt), as in step 3 of module M00007.
12. D-Ribose 5-phosphate <=> D-Ribulose 5-phosphate. Reaction R01056 (rpiB), as in step 5 of module M00007.
13. From the product of step 11: D-Xylulose 5-phosphate <=> D-Ribulose 5-phosphate. Reaction R01529 (rpe), as in step 4 of module M00007.
14. D-Ribulose 5-phosphate => D-Ribulose 1,5-bisphosphate. Reaction R01523. No gene is listed for this step.

Glycolysis (Embden-Meyerhof pathway), glucose => pyruvate (module M00001, partly present):
1. alpha-D-Glucose => alpha-D-Glucose 6-phosphate. Reaction R01786 or R02189 or R09085. No gene is listed for this step.
2. alpha-D-Glucose 6-phosphate <=> D-Fructose 6-phosphate (R13199, EC 5.3.1.9). Catalysed by glucose-6-phosphate isomerase: pgi (TDMWS_06560).
3. D-Fructose 6-phosphate => D-Fructose 1,6-bisphosphate. ATP + D-Fructose 6-phosphate <=> ADP + D-Fructose 1,6-bisphosphate (R00756, EC 2.7.1.11). Catalysed by 6-phosphofructokinase 1: pfkA (TDMWS_07620).
4. D-Fructose 1,6-bisphosphate <=> Glycerone phosphate + D-Glyceraldehyde 3-phosphate. Reaction R01068 (fba, aroA', TDMWS_03230), as in step 5 of module M00165.
5. Glycerone phosphate <=> D-Glyceraldehyde 3-phosphate. Reaction R01015 (tpiA), as in step 1 of module M00002.
6. D-Glyceraldehyde 3-phosphate <=> 3-Phospho-D-glyceroyl phosphate. Reaction R01061 (gap-2, gap-1), as in step 2 of module M00002.
7. 3-Phospho-D-glyceroyl phosphate <=> 3-Phospho-D-glycerate. Reaction R01512 (pgk), as in step 3 of module M00002.
8. 3-Phospho-D-glycerate <=> 2-Phospho-D-glycerate. Reaction R01518 (gpmA, apgM), as in step 4 of module M00002.
9. 2-Phospho-D-glycerate <=> Phosphoenolpyruvate. Reaction R00658 (eno), as in step 5 of module M00002.
10. Phosphoenolpyruvate => Pyruvate. Reaction R00200 (pyk), as in step 6 of module M00002.

Reductive citrate cycle (Arnon-Buchanan cycle) (module M00173, partly present):
1. Acetyl-CoA <=> Pyruvate. Reaction R01196 (TDMWS_07040, porA, TDMWS_19300, TDMWS_07050, porB, TDMWS_19310, poR), as in the alternative to steps 1-3 of module M00307. Alternatively: Reaction R10866 (poR), as in the alternative to steps 1-3 of module M00307.
2. Pyruvate => Phosphoenolpyruvate. ATP + Pyruvate + H2O <=> AMP + Phosphoenolpyruvate + Orthophosphate (R00199, EC 2.7.9.2). Catalysed by pyruvate, water dikinase: TDMWS_13110, TDMWS_14170, TDMWS_18990.
3. Phosphoenolpyruvate => Oxaloacetate. Reaction R00345. No gene is listed for this step.
* Alternative to steps 2-3: Pyruvate => Oxaloacetate. ATP + Pyruvate + HCO3- <=> ADP + Orthophosphate + Oxaloacetate (R00344, EC 6.4.1.1). Catalysed by pyruvate carboxylase: TDMWS_14180.
4. Oxaloacetate <=> (S)-Malate. Reaction R00342. No gene is listed for this step.
5. (S)-Malate <=> Fumarate. (S)-Malate <=> Fumarate + H2O (R01082, EC 4.2.1.2). Catalysed by fumarate hydratase subunit alpha: TDMWS_03670; fumarate hydratase subunit beta: TDMWS_03680.
6. Fumarate <=> Succinate. Reaction R02164 or R00402. No gene is listed for this step.
7. Succinate <=> Succinyl-CoA. ATP + Succinate + CoA <=> ADP + Orthophosphate + Succinyl-CoA (R00405, EC 6.2.1.5). Catalysed by succinyl-CoA synthetase alpha subunit: sucCD (TDMWS_16100).
8. Succinyl-CoA <=> 2-Oxoglutarate. 2 Reduced ferredoxin + Succinyl-CoA + CO2 + 2 H+ <=> 2 Oxidized ferredoxin + 2-Oxoglutarate + CoA (R01197, EC 1.2.7.11, 1.2.7.3). Catalysed by 2-oxoglutarate/2-oxoacid ferredoxin oxidoreductase subunit alpha: TDMWS_07040, porA, TDMWS_19300; 2-oxoglutarate/2-oxoacid ferredoxin oxidoreductase subunit beta: TDMWS_07050, porB, TDMWS_19310; 2-oxoglutarate ferredoxin oxidoreductase subunit delta: TDMWS_07030, TDMWS_19290; 2-oxoglutarate ferredoxin oxidoreductase subunit gamma: TDMWS_07060, TDMWS_19320.
9. 2-Oxoglutarate <=> Isocitrate. Reaction R00267 (icd), as in step 3 of module M00010.
10. Isocitrate => cis-Aconitate. Reaction R01900. No gene is listed for this step.
11. cis-Aconitate => Citrate. Reaction R01325. No gene is listed for this step.
12. Citrate => (3S)-Citryl-CoA. Reaction R01322. No gene is listed for this step.
13. (3S)-Citryl-CoA => Oxaloacetate + Acetyl-CoA. Reaction R00354. No gene is listed for this step.

Further reactions:
* Acetyl-CoA => Malonyl-CoA. ATP + Acetyl-CoA + HCO3- <=> ADP + Orthophosphate + Malonyl-CoA (R00742, EC 6.4.1.2). Catalysed by acetyl-CoA carboxylase carboxyl transferase subunit alpha: TDMWS_07390.
* Glycine => L-Serine. 5,10-Methylenetetrahydrofolate + Glycine + H2O <=> Tetrahydrofolate + L-Serine (R00945, EC 2.1.2.1). Catalysed by glycine hydroxymethyltransferase: glyA (TDMWS_08430).
* CO2 <=> Formylmethanofuran. Formylmethanofuran + 2 Oxidized ferredoxin + H2O <=> Methanofuran + 2 Reduced ferredoxin + CO2 + 2 H+ (R03015, EC 1.2.7.12). Catalysed by formylmethanofuran dehydrogenase subunit E: TDMWS_04470.
* Coenzyme M 7-mercaptoheptanoylthreonine-phosphate heterodisulfide => Coenzyme B + Coenzyme M. Coenzyme B + Coenzyme M + 2 Oxidized ferredoxin <=> Coenzyme M 7-mercaptoheptanoylthreonine-phosphate heterodisulfide + 2 Reduced ferredoxin + 2 H+ (R11931, EC 1.8.7.3). Catalysed by heterodisulfide reductase subunit A2: hdrA (TDMWS_00850); heterodisulfide reductase subunit B2: hdrB (TDMWS_00860); heterodisulfide reductase subunit C2: hdrC (TDMWS_00870).
* Coenzyme M 7-mercaptoheptanoylthreonine-phosphate heterodisulfide => Coenzyme B + Coenzyme M. Coenzyme B + Coenzyme M + 2 Coenzyme F420 + 2 Reduced ferredoxin + 2 H+ <=> Coenzyme M 7-mercaptoheptanoylthreonine-phosphate heterodisulfide + 2 Reduced coenzyme F420 + 2 Oxidized ferredoxin (R11928, EC 1.8.98.4). Catalysed by heterodisulfide reductase subunit A2: hdrA; heterodisulfide reductase subunit B2: hdrB; heterodisulfide reductase subunit C2: hdrC.
* Coenzyme M 7-mercaptoheptanoylthreonine-phosphate heterodisulfide => Coenzyme B + Coenzyme M. Coenzyme B + Coenzyme M + 2 Reduced ferredoxin + 2 H+ <=> Coenzyme M 7-mercaptoheptanoylthreonine-phosphate heterodisulfide + 2 Oxidized ferredoxin + 2 Hydrogen (R11943, EC 1.8.98.5). Catalysed by heterodisulfide reductase subunit A2: hdrA; heterodisulfide reductase subunit B2: hdrB; heterodisulfide reductase subunit C2: hdrC.
* Coenzyme M 7-mercaptoheptanoylthreonine-phosphate heterodisulfide => Coenzyme B + Coenzyme M. Coenzyme B + Coenzyme M + 2 Reduced ferredoxin + 2 CO2 + 2 H+ <=> Coenzyme M 7-mercaptoheptanoylthreonine-phosphate heterodisulfide + 2 Oxidized ferredoxin + 2 Formate (R11944, EC 1.8.98.6). Catalysed by heterodisulfide reductase subunit A2: hdrA; heterodisulfide reductase subunit B2: hdrB; heterodisulfide reductase subunit C2: hdrC.
* Acetate => Acetyl-CoA. ATP + Acetate + CoA <=> AMP + Diphosphate + Acetyl-CoA (R00235, EC 6.2.1.1). Catalysed by acetyl-CoA synthetase: acs (TDMWS_03500), TDMWS_12410, acsA (TDMWS_13450).
* 10-Formyltetrahydrofolate => 5,10-Methenyltetrahydrofolate. 5,10-Methenyltetrahydrofolate + H2O <=> 10-Formyltetrahydrofolate + H+ (R01655, EC 3.5.4.9). Catalysed by methylenetetrahydrofolate dehydrogenase (NADP+) / methenyltetrahydrofolate cyclohydrolase: folD (TDMWS_00370).
* 5,10-Methenyltetrahydrofolate => 5,10-Methylenetetrahydrofolate. 5,10-Methylenetetrahydrofolate + NADP+ <=> 5,10-Methenyltetrahydrofolate + NADPH (R01220, EC 1.5.1.5). Catalysed by methylenetetrahydrofolate dehydrogenase (NADP+) / methenyltetrahydrofolate cyclohydrolase: folD.
* 5,10-Methylenetetrahydrofolate => 5-Methyltetrahydrofolate. 5-Methyltetrahydrofolate + NAD+ <=> 5,10-Methylenetetrahydrofolate + NADH + H+ (R07168, EC 1.5.1.54). Catalysed by methylenetetrahydrofolate reductase (NADH): metF (TDMWS_00930).
* (S)-Malate <=> Pyruvate + CO2. (S)-Malate + NADP+ <=> Pyruvate + CO2 + NADPH + H+ (R00216, EC 1.1.1.40). Catalysed by malate dehydrogenase (oxaloacetate-decarboxylating)(NADP+): TDMWS_03690.
* O-Phospho-L-serine => L-Serine. O-Phospho-L-serine + H2O <=> L-Serine + Orthophosphate (R00582, EC 3.1.3.3). Catalysed by phosphoserine phosphatase: TDMWS_06260.
* D-Ribose 5-phosphate <=> 5-Phospho-alpha-D-ribose 1-diphosphate. ATP + D-Ribose 5-phosphate <=> AMP + 5-Phospho-alpha-D-ribose 1-diphosphate (R01049, EC 2.7.6.1). Catalysed by ribose-phosphate pyrophosphokinase: prsA (TDMWS_20890).
* (S)-Malate <=> Acetyl-CoA + Glyoxylate. (S)-Malate + CoA <=> Acetyl-CoA + H2O + Glyoxylate (R00472, EC 2.3.3.9). Catalysed by malate synthase: TDMWS_03240.
* D-Glyceraldehyde => D-Glycerate. D-Glyceraldehyde + H2O + Oxidized ferredoxin <=> D-Glycerate + H+ + Reduced ferredoxin (R08571, EC 1.2.7.5). Catalysed by aldehyde:ferredoxin oxidoreductase: TDMWS_21000, aor (TDMWS_21170).
* 2-Oxoglutarate => Succinyl-CoA. 2-Oxoglutarate + CoA + NAD+ <=> Succinyl-CoA + CO2 + NADH + H+ (R08549, EC 1.2.1.105). Catalysed by dihydrolipoyl dehydrogenase: lpdA.
* alpha-D-Glucose 6-phosphate <=> beta-D-Fructose 6-phosphate (R02740, EC 5.3.1.9). Catalysed by glucose-6-phosphate isomerase: pgi.
* L-Serine => Ammonia + Pyruvate. L-Serine <=> Pyruvate + Ammonia (R00220, EC 4.3.1.17). Catalysed by L-serine dehydratase: TDMWS_06980.
* Formylmethanofuran => Formate. Formylmethanofuran + H2O <=> Formate + Methanofuran (R08060, EC 1.2.7.12). Catalysed by formylmethanofuran dehydrogenase subunit E: TDMWS_04470.
* Formate => CO2. Formate + NAD+ <=> H+ + CO2 + NADH (R00519, EC 1.17.1.9). Catalysed by formate dehydrogenase major subunit: fdhA_1 (TDMWS_08660), fdhA_2 (TDMWS_08680); formate dehydrogenase iron-sulfur subunit: TDMWS_08650, TDMWS_08670, TDMWS_12700.

Modules complete in this genome:
* Cysteine biosynthesis, serine => cysteine (M00021)
* Citrate cycle, first carbon oxidation, oxaloacetate => 2-oxoglutarate (M00010)
* Glycolysis, core module involving three-carbon compounds (M00002)
* PRPP biosynthesis, ribose-5P => PRPP (M00005)
* Pentose phosphate pathway, non-oxidative phase, fructose-6P => ribose-5P (M00007)
* Glycine cleavage system (M00621)
* Phosphate acetyltransferase-acetate kinase pathway, acetyl-CoA => acetate (M00579)
* Pyruvate oxidation, pyruvate => acetyl-CoA (M00307)
